AGORA2 Bacteroides vulgatus ERR2230091: Aminosugar metabolism
Organism: Bacteroides vulgatus ERR2230091
17 reactions and 35 genes.

1. N-Acetylglucosamine-6-Phosphate Deacetylase (AGDC), EC 3.5.1.25
   N-acetyl-D-glucosamine 6-phosphate(2-) + H2O → Acetate + D-Glucosamine 6-phosphate  (cytosol)
   Genes: ERR2230091.contigs.RAST.CDS.2199 or ERR2230091.contigs.RAST.CDS.3841
   Rhea 22939; KEGG R02059; MetaNetX MNXR95528

2. Glucosamine-6-Phosphate Deaminase (G6PDA), EC 3.5.99.6
   D-Glucosamine 6-phosphate + H2O → D-Fructose 6-phosphate + Ammonium  (cytosol)
   Genes: ERR2230091.contigs.RAST.CDS.3873 or ERR2230091.contigs.RAST.CDS.4109 or ERR2230091.contigs.RAST.CDS.3872
   Rhea 12175; KEGG R00765; MetaNetX MNXR99905

3. Glutamine-Fructose-6-Phosphate Transaminase (GF6PTA), EC 2.6.1.16
   D-Fructose 6-phosphate + L-glutamine → D-Glucosamine 6-phosphate + L-glutamate  (cytosol)
   Genes: ERR2230091.contigs.RAST.CDS.1383
   MetaNetX MNXR100107

4. Hexosaminidase (AHEXASE3), EC 3.2.1.52
   N,N-diacetylchitobiose + H2O ⇌ 2 N-acetyl-D-glucosamine  (cytosol)
   Genes: ERR2230091.contigs.RAST.CDS.2494 or ERR2230091.contigs.RAST.CDS.3065 or ERR2230091.contigs.RAST.CDS.2677 or ERR2230091.contigs.RAST.CDS.3836 or ERR2230091.contigs.RAST.CDS.3832 or ERR2230091.contigs.RAST.CDS.1057 or ERR2230091.contigs.RAST.CDS.2438 or ERR2230091.contigs.RAST.CDS.439 or ERR2230091.contigs.RAST.CDS.1024 or ERR2230091.contigs.RAST.CDS.3838 or ERR2230091.contigs.RAST.CDS.3792 or ERR2230091.contigs.RAST.CDS.1481
   MetaNetX MNXR5635

5. N-Acetylglucosamine 2-Epimerase (ACGAM2E), EC 5.1.3.8
   N-acetyl-D-glucosamine ⇌ N-acetyl-D-mannosamine  (cytosol)
   Genes: ERR2230091.contigs.RAST.CDS.3875
   KEGG R01207; MetaNetX MNXR95247

6. N-acetylneuraminate synthase (ACNAMS), EC 2.5.1.56, 4.1.3.19
   N-acetyl-D-mannosamine + H2O + Phosphoenolpyruvate → N-acetylneuraminate + phosphate  (cytosol)
   Genes: ERR2230091.contigs.RAST.CDS.3430
   MetaNetX MNXR26433

7. N-Acetylneuraminate lyase (ACNML), EC 4.1.3.3
   N-acetylneuraminate → N-acetyl-D-mannosamine + Pyruvate  (cytosol)
   Genes: ERR2230091.contigs.RAST.CDS.3876
   Rhea 23299; KEGG R01811; MetaNetX MNXR95296

8. UDP-N-acetyl-D-glucosamine 2-epimerase (Hydrolysis) (UAG2EMA), EC 3.2.1.183, 5.1.3.14, 5.1.3.7
   H2O + UDP-N-acetyl-alpha-D-glucosamine(2-) ⇌ N-acetyl-D-mannosamine + H+ + UDP  (cytosol)
   Genes: ERR2230091.contigs.RAST.CDS.1820 or ERR2230091.contigs.RAST.CDS.3429
   KEGG R00414; MetaNetX MNXR105025

9. CMP Sialic Acid Synthase (CMPSAS), EC 2.7.7.43
   N-acetylneuraminate + CTP → CMP-N-acetyl-beta-neuraminate(2-) + Diphosphate  (cytosol)
   Genes: ERR2230091.contigs.RAST.CDS.3428
   MetaNetX MNXR68555

10. Hexokinase (D-Glucosamine:ATP) (HEX10), EC 2.7.1.1, 2.7.1.8
   ATP + D-Glucosamine → ADP + D-Glucosamine 6-phosphate + H+  (cytosol)
   Rhea 10951; KEGG R01961; MetaNetX MNXR100613

11. UDP-N-Acetylglucosamine Diphosphorylase (UAGDP), EC 2.7.7.23
   N-Acetyl-D-glucosamine 1-phosphate + H+ + UTP → Diphosphate + UDP-N-acetyl-alpha-D-glucosamine(2-)  (cytosol)
   MetaNetX MNXR105033

12. UDP-N-acetylglucosamine 2-epimerase (UAG2E), EC 5.1.3.14
   UDP-N-acetyl-alpha-D-glucosamine(2-) ⇌ UDP-N-acetyl-D-mannosamine  (cytosol)
   Genes: ERR2230091.contigs.RAST.CDS.3429 or ERR2230091.contigs.RAST.CDS.1820
   MetaNetX MNXR55976

13. beta-1,4-N-acetylmannosaminyltransferase (UACMAMAT), EC 2.4.1.187
   UDP-N-acetyl-D-mannosamine + Undecaprenyl diphospho N-acetyl-glucosamine ⇌ N-Acetyl-beta-D-mannosaminyl-1,4-N-acetyl-D- glucosaminyldiphosphoundecaprenol + H+ + UDP  (cytosol)
   Genes: ERR2230091.contigs.RAST.CDS.3470 or ERR2230091.contigs.RAST.CDS.1836 or ERR2230091.contigs.RAST.CDS.539
   MetaNetX MNXR71097

14. UDP-N-Acetylglucosamine 4-Epimerase (UAG4E), EC 5.1.3.7
   UDP-N-acetyl-alpha-D-glucosamine(2-) ⇌ UDP-N-acetyl-D-galactosamine(2-)  (cytosol)
   Genes: ERR2230091.contigs.RAST.CDS.1665 or ERR2230091.contigs.RAST.CDS.128 or ERR2230091.contigs.RAST.CDS.540 or ERR2230091.contigs.RAST.CDS.3409
   MetaNetX MNXR55978

15. UDP-N-acetylglucosamine acyltransferase (UAGAAT), EC 2.3.1.129
   (R)-3-Hydroxytetradecanoyl-[acyl-carrier protein] + UDP-N-acetyl-alpha-D-glucosamine(2-) ⇌ acyl carrier protein + UDP-3-O-(3-hydroxytetradecanoyl)-N-acetylglucosamine  (cytosol)
   Genes: ERR2230091.contigs.RAST.CDS.2483 or ERR2230091.contigs.RAST.CDS.1196
   MetaNetX MNXR38095

16. UDP-N-acetylglucosamine 1-carboxyvinyltransferase (EC 2.5.1.7) (UAGCVT_r)
   Phosphoenolpyruvate + UDP-N-acetyl-alpha-D-glucosamine(2-) ⇌ phosphate + UDP-N-acetyl-3-O-(1-carboxyvinyl)-D-glucosamine  (cytosol)
   Genes: ERR2230091.contigs.RAST.CDS.2123
   MetaNetX MNXR55980

17. UDPgalactopyranose mutase (UDPGALM), EC 5.4.99.9
   UDP-D-galactose(2-) → UDP-D-galacto-1,4-furanose  (cytosol)
   Genes: ERR2230091.contigs.RAST.CDS.3646
   MetaNetX MNXR55999